One subsystem of EMBL GEMs Prevotella multisaccharivorax DSM 17128, a genome-scale metabolic model of Prevotella multisaccharivorax DSM 17128: 20 reactions and 26 genes.
The model file names no subsystems; reactions are grouped by the subsystem or pathway that their identifiers have in BiGG, VMH, KEGG or MetaCyc, so a group may be only a fragment of its pathway.

reaction | equation | compartment | EC | gene rule | PMID
3-deoxy-D-arabino-heptulosonate 7-phosphate synthetase | D-Erythrose 4-phosphate + H2O + Phosphoenolpyruvate → 2-Dehydro-3-deoxy-D-arabino-heptonate 7-phosphate + Phosphate | cytosol | 2.5.1.54 | WP_007576069.1 | -
3-dehydroquinate synthase | 2-Dehydro-3-deoxy-D-arabino-heptonate 7-phosphate → 3-Dehydroquinate + Phosphate | cytosol | 4.2.3.4 | WP_007572799.1 or WP_040558661.1 | -
3-dehydroquinate dehydratase, irreversible | 3-Dehydroquinate → 3-Dehydroshikimate + H2O | cytosol | 4.2.1.10 | WP_007575328.1 | -
Shikimate dehydrogenase | 3-Dehydroshikimate + H+ + NADPH ⇌ NADP+ + Shikimate | cytosol | 1.1.1.282 | WP_007573693.1 | -
Shikimate kinase | ATP + Shikimate → ADP + H+ + Shikimate 5-phosphate | cytosol | 2.7.1.71 | WP_007572799.1 | -
3-phosphoshikimate 1-carboxyvinyltransferase | Phosphoenolpyruvate + Shikimate 5-phosphate ⇌ 5-O-(1-Carboxyvinyl)-3-phosphoshikimate + Phosphate | cytosol | 2.5.1.19 | WP_007573759.1 | -
Chorismate synthase | 5-O-(1-Carboxyvinyl)-3-phosphoshikimate → Chorismate + Phosphate | cytosol | 4.2.3.5 | WP_007573675.1 | -
Anthranilate synthase | Chorismate + L-Glutamine → Anthranilate + L-Glutamate + H+ + Pyruvate | cytosol | 4.1.3.27 | WP_007573081.1 or WP_007574753.1 or WP_007574754.1 or (WP_007574753.1 and WP_007574754.1) | -
Anthranilate phosphoribosyltransferase | Anthranilate + 5-Phospho-alpha-D-ribose 1-diphosphate → Diphosphate + N-(5-Phospho-D-ribosyl)anthranilate | cytosol | 2.4.2.18 | WP_007574753.1 or WP_007574754.1 or WP_007574764.1 | -
Phosphoribosylanthranilate isomerase (irreversible) | N-(5-Phospho-D-ribosyl)anthranilate → 1-(2-Carboxyphenylamino)-1-deoxy-D-ribulose 5-phosphate | cytosol | 5.3.1.24 | WP_007574760.1 | -
Indole-3-glycerol-phosphate synthase | 1-(2-Carboxyphenylamino)-1-deoxy-D-ribulose 5-phosphate + H+ → C'-(3-Indolyl)-glycerol 3-phosphate + CO2 + H2O | cytosol | 4.1.1.48 | WP_007574762.1 | -
Tryptophan synthase (indoleglycerol phosphate) | C'-(3-Indolyl)-glycerol 3-phosphate + L-Serine → Glyceraldehyde 3-phosphate + H2O + L-Tryptophan | cytosol | 4.2.1.20 | WP_007574758.1 or (WP_007574299.1 and WP_007574758.1) or (WP_007574756.1 and WP_007574758.1) | -
Tryptophan synthase (indoleglycerol phosphate) | C'-(3-Indolyl)-glycerol 3-phosphate → Glyceraldehyde 3-phosphate + Indole | cytosol | 4.2.1.20 | WP_007574758.1 | -
Tryptophan synthase (indole) | Indole + L-Serine → H2O + L-Tryptophan | cytosol | 4.2.1.20 | WP_007574299.1 or WP_007574756.1 | -
Phenylalanine transaminase | 2-Oxoglutarate + L-Phenylalanine ⇌ L-Glutamate + Phenylpyruvate | cytosol | 2.6.1.9 | WP_007572377.1 or WP_007572932.1 or WP_007575322.1 or WP_007576072.1 | -
Tyrosine transaminase | 2-Oxoglutarate + L-Tyrosine ⇌ 3-(4-Hydroxyphenyl)pyruvate + L-Glutamate | cytosol | 2.6.1.1, 2.6.1.5, 2.6.1.57 | WP_007572377.1 or WP_007572932.1 or WP_007575322.1 or WP_007576072.1 | -
Indolepyruvate ferredoxin oxidoreductase (phenylpyvurate) | CoA + Phenylpyruvate + Ferredoxin (oxidized form 4:2) ⇌ CO2 + H+ + Phenylacetyl-CoA + Ferredoxin (reduced form 4:2) | cytosol | - | WP_007572404.1 and WP_007572406.1 and WP_007572407.1 and WP_007572410.1 | -
Chorismate mutase | Chorismate → Prephenate | cytosol | 5.4.99.5 | WP_007576068.1 or WP_007576074.1 | -
Prephenate dehydrogenase | NAD+ + Prephenate → 3-(4-Hydroxyphenyl)pyruvate + CO2 + NADH | cytosol | 1.3.1.12 | WP_007576068.1 | -
Prephenate dehydratase | H+ + Prephenate → CO2 + H2O + Phenylpyruvate | cytosol | 4.2.1.91 | WP_007576074.1 | -

Genes: WP_007574753.1, WP_007574754.1, WP_007574764.1, WP_007573081.1, WP_007576068.1, WP_007576074.1, WP_007573675.1, WP_007576069.1, WP_007572799.1, WP_040558661.1, WP_007575328.1, WP_007574762.1, WP_007572404.1, WP_007572406.1, WP_007572407.1, WP_007572410.1, WP_007572377.1, WP_007572932.1, WP_007575322.1, WP_007576072.1, WP_007574760.1, WP_007573759.1, WP_007573693.1, WP_007574758.1, WP_007574299.1, WP_007574756.1

Subsystem: Tyrosine, Tryptophan, and Phenylalanine Metabolism